One subsystem of complete metabolite info (LewisLabUCSD/celegans_reconciliation), a genome-scale metabolic model of an organism or community that the file does not name: 3 reactions and 1 gene.

- 2 H+ [mitochondrion] + FAD [mitochondrion] + glutaryl-CoA [cytosol] ⇌ CO2 [extracellular space] + FADH2 [cytosol] + crotonyl-CoA [nucleus]. glutaryl-CoA dehydrogenase (EC 1.3.8.6), encoded by F54D5.7. proteins: F54D5.7
- 2 H+ [cytosol] + FAD [extracellular space] + glutaryl-CoA [cytosol] ⇌ CO2 [extracellular space] + FADH2 [extracellular space] + crotonyl-CoA [cytosol]. glutaryl-CoA dehydrogenase (EC 1.3.8.6), encoded by F54D5.7. proteins: F54D5.7
- 2 H+ [cytosol] + FAD [mitochondrion] + glutaryl-CoA [cytosol] ⇌ CO2 [mitochondrion] + FADH2 [mitochondrion] + crotonyl-CoA [mitochondrion]. glutaryl-CoA dehydrogenase (EC 1.3.8.6), encoded by F54D5.7. proteins: F54D5.7

Subsystem: lysine degradation, tryptophan metabolism, fatty acid degradation